One subsystem of AGORA2 Bifidobacterium longum subsp longum 2 2B, a genome-scale metabolic model of Bifidobacterium longum subsp longum 2 2B, version 2.01: 12 reactions and 23 genes.

reaction | equation | compartment | EC | gene rule | PMID
D-Fructose 1-Phosphate D-Glyceraldehyde-3-Phosphate-Lyase | D-Fructose 1-phosphate <=> Dihydroxyacetone phosphate + D-Glyceraldehyde | cytosol | 4.1.2.13 | HMPREF1315_RS08925 | -
Rhamnulose-1-phosphate aldolase | L-Rhamnulose 1-phosphate <=> Dihydroxyacetone phosphate + (S)-lactaldehyde | cytosol | 4.1.2.19 | HMPREF1315_RS09580 | -
Triokinase | ATP + D-Glyceraldehyde => ADP + Glyceraldehyde 3-phosphate + proton | cytosol | 2.7.1.28 | HMPREF1315_RS04320 or WP_007057293.1 | -
Fructose-2, 6-Bisphosphate 2-Phosphatase | beta-D-fructofuranose 2,6-bisphosphate(4-) + Water => D-Fructose 6-phosphate + hydrogenphosphate | cytosol | 3.1.3.46 | HMPREF1315_RS04280 or HMPREF1315_RS04895 | -
ADP:D-fructose-6-phosphate 1-phosphotransferase | ADP + D-Fructose 6-phosphate <=> AMP + D-Fructose 1,6-bisphosphate + proton | cytosol | - | HMPREF1315_RS05610 or HMPREF1315_RS05560 or HMPREF1315_RS08020 or WP_007053922.1 or WP_007056771.1 or HMPREF1315_RS00555 or WP_007057176.1 | -
D-Fructose-6-phosphate D-erythrose-4-phosphate-lyase | D-Fructose 6-phosphate + hydrogenphosphate => Acetyl phosphate + D-Erythrose 4-phosphate + Water | cytosol | 4.1.2.22 | HMPREF1315_RS09580 | -
Alpha-galactosidase (EC 3.2.1.22) | Water + mannotriose (beta-1,4) <=> D-Galactose + Melibiose | cytosol | 3.2.1.22 | WP_007054122.1 or WP_007054605.1 or WP_007056897.1 or HMPREF1315_RS03600 | -
salicylaldehyde:NAD+ oxidoreductase | Water + Nicotinamide adenine dinucleotide + Salicylaldehyde <=> 2 proton + Nicotinamide adenine dinucleotide - reduced + Salicylic acid, o-Hydroxybenzoic acid | cytosol | - | WP_007051614.1 or HMPREF1315_RS09480 | -
D-Turanose transport via ABC system | ATP [cytosol] + Water [cytosol] + D-Turanose [extracellular space] => ADP [cytosol] + proton [cytosol] + hydrogenphosphate [cytosol] + D-Turanose [cytosol] | several | - | - | -
D-Turanose degradation | Water + D-Turanose => D-Fructose + D-glucose | cytosol | - | - | -
Hexokinase (D-Fructose:ATP) | ATP + D-Fructose => ADP + D-Fructose 6-phosphate + proton | cytosol | 2.7.1.1, 2.7.1.4 | - | -
xylose isomerase | D-glucose <=> D-Fructose | cytosol | 5.3.1.5 | (WP_007052420.1 or HMPREF1315_RS10700) or (WP_007058293.1 or HMPREF1315_RS03200) | -

Subsystem: Fructose and mannose metabolism